ecoli_k12 (kshitijtandon/fisabio-gapseq-workshop): ethylene glycol biosynthesis (engineered)
Organism: an organism or community that the file does not name
7 reactions and 6 genes.

1. Ethanol:NADP+ oxidoreductase (rxn00536_c0), EC 1.1.1.2
   NADP + Ethanol <-> H+ + NADPH + Acetaldehyde  (cytosol)
   Genes: NP_414859.1

2. Glycerol:NADP+ oxidoreductase (rxn00765_c0), EC 1.1.1.2
   NADP + Glycerol <-> H+ + NADPH + D-Glyceraldehyde  (cytosol)
   Genes: NP_414859.1 or NP_417485.4

3. 2-dehydro-3-deoxy-L-pentonate glycolaldehyde-lyase (pyruvate-forming) (rxn01307_c0), EC 4.1.2.28
   2-Dehydro-3-deoxy-L-pentonate <-> Pyruvate + Glycolaldehyde  (cytosol)
   Genes: NP_414802.2 or NP_418718.4

4. 2-dehydro-3-deoxy-D-pentonate glycolaldehyde-lyase (pyruvate-forming) (rxn01306_c0), EC 4.1.2.28
   2-Dehydro-3-deoxy-D-xylonate <-> Pyruvate + Glycolaldehyde  (cytosol)
   Genes: NP_414802.2 or NP_418718.4

5. D-Xylonate hydro-lyase (rxn01753_c0), EC 4.2.1.82
   D-Xylonate -> H2O + 2-Dehydro-3-deoxy-D-xylonate  (cytosol)
   Genes: NP_414803.1 or NP_418717.1

6. indole-3-ethanol:NADP+ oxidoreductase (rxn01939_c0), EC 1.1.1.2
   NADP + Tryptophol <-> H+ + NADPH + Indoleacetaldehyde  (cytosol)
   Genes: NP_414859.1

7. 6-Hydroxyhexanoate:NADP+ oxidoreductase (rxn03546_c0), EC 1.1.1.2
   NADP + 6-Hydroxyhexanoate <-> H+ + NADPH + 6-Oxohexanoate  (cytosol)
   Genes: NP_414859.1